Lysine biosynthesis in Pseudomonas aeruginosa
Subsystem of Pseudomonas_aeruginosa_W91453_SEED_model (liaochen1988/Source_code_for_Pseudomonas_Metabolomics_Paper), a genome-scale metabolic model of Pseudomonas aeruginosa. It holds 8 reactions and 4 genes.
The model file names no subsystems; reactions are grouped by the subsystem or pathway that their identifiers have in BiGG, VMH, KEGG or MetaCyc, so a group may be only a fragment of its pathway.

reaction | equation | compartment | EC | gene rule | PMID
rxn03012 | L-2-Amino-6-oxopimelate -> H2O + H+ + tetrahydrodipicolinate | cytosol_0 | 3.5.99.- | unknown gene | -
Succinyl CoA 2 3 4 5 tetrahydropyridine 2 6 dicarboxylate N succinyltransferase | CoA + N-Succinyl-L-2-amino-6-oxopimelate -> H2O + Succinyl-CoA + tetrahydrodipicolinate | cytosol_0 | 2.3.1.117 | fig|287.6639.peg.1446 or fig|287.6639.peg.1446 | -
N-Succinyl-LL-2,6-diaminoheptanedioate amidohydrolase | H2O + N-Succinyl-L-2,6-diaminopimelate <-> Succinate + LL-2,6-Diaminopimelate | cytosol_0 | 3.5.1.18 | fig|287.6639.peg.4543 | -
LL-2,6-Diaminoheptanedioate 2-epimerase | LL-2,6-Diaminopimelate <-> meso-2,6-Diaminopimelate | cytosol_0 | 5.1.1.7 | fig|287.6639.peg.6489 | -
meso 2 6 diaminoheptanedioate carboxy lyase L lysine forming | H+ + meso-2,6-Diaminopimelate <-> CO2 + L-Lysine | cytosol_0 | 4.1.1.20 | fig|287.6639.peg.6488 | -
UDP N acetylmuramoyl L alanyl D glutamate L meso 2 6 diaminoheptanedioate gamma ligase ADP forming | UDP-N-acetylmuramoyl-L-alanyl-D-glutamate + ATP + meso-2,6-Diaminopimelate -> ADP + H+ + Phosphate + UDP-N-acetylmuramoyl-L-alanyl-D-gamma-glutamyl-meso-2-6-diaminopimelate | cytosol_0 | 6.3.2.13 | unknown gene | -
UDP N acetylmuramoyl L alanyl D glutamyl meso 2 6 diaminoheptanedioate D alanyl D alanine ligaseADP forming | Ala-Ala + UDP-N-acetylmuramoyl-L-alanyl-D-gamma-glutamyl-meso-2-6-diaminopimelate + ATP -> Phosphate + UDP-N-acetylmuramoyl-L-alanyl-D-glutamyl-6-carboxy-L-lysyl-D-alanyl- D-alanine + ADP + H+ | cytosol_0 | 6.3.2.10, 6.3.2.15 | unknown gene | -
L-2-Aminoadipate:2-oxoglutarate aminotransferase | 2-Oxoadipate + L-Glutamate -> L-2-Aminoadipate + 2-Oxoglutarate | cytosol_0 | 2.6.1.39 | unknown gene | -